One subsystem of Methanothermobacter_A_sp_ (MetabioinfomicsLab/Sanguineti_2025_code), a genome-scale metabolic model of an organism or community that the file does not name: 7 reactions and 3 genes.

1. glyoxylate carboxy-lyase (dimerizing; tartronate-semialdehyde-forming), EC 4.1.1.47
   H+ + 2 Glyoxalate -> CO2 + Tartronate semialdehyde  (cytosol)
   Genes: mca_mca_bin_63425_contig_167499_1634_54
   KEGG R00013; MetaNetX MNXR100303

2. 2,5-dioxopentanoate:NADP+ 5-oxidoreductase, EC 1.2.1.26
   H2O + NADP + 2,5-Dioxopentanoate <-> 2 H+ + NADPH + 2-Oxoglutarate  (cytosol)
   Genes: mca_mca_bin_63425_contig_75396_1886_3250
   KEGG R00264; MetaNetX MNXR106443

3. 3-aminopropanal:NAD+ oxidoreductase, EC 1.2.1.19, 1.5.1.35
   2 H+ + NADH + beta-Alanine <-> H2O + NAD + 3-Aminopropanal  (cytosol)
   Genes: mca_mca_bin_63425_contig_75396_1886_3250
   KEGG R00904; MetaNetX MNXR95748

4. D-Glycerate:NAD+ 2-oxidoreductase, EC 1.1.1.29
   NAD + Glycerate <-> H+ + NADH + Hydroxypyruvate  (cytosol)
   Genes: mca_mca_bin_63425_contig_126524_1012_122
   KEGG R01388; MetaNetX MNXR100325

5. D-Glycerate:NADP+ 2-oxidoreductase, EC 1.1.1.81
   NADP + Glycerate <-> H+ + NADPH + Hydroxypyruvate  (cytosol)
   Genes: mca_mca_bin_63425_contig_126524_1012_122
   KEGG R01392; MetaNetX MNXR100336

6. 4-aminobutanal:NAD+ 1-oxidoreductase, EC 1.2.1.19, 1.5.1.35
   H2O + NAD + 4-Aminobutanal -> 2 H+ + NADH + GABA  (cytosol)
   Genes: mca_mca_bin_63425_contig_75396_1886_3250
   KEGG R02549; MetaNetX MNXR95191

7. 4-Trimethylammoniobutanal:NAD+ 1-oxidoreductase, EC 1.2.1.47
   H2O + NAD + 4-Trimethylammoniobutanal <-> 2 H+ + NADH + gamma-butyrobetaine  (cytosol)
   Genes: mca_mca_bin_63425_contig_75396_1886_3250
   KEGG R03283; MetaNetX MNXR108074

Genes: mca_mca_bin_63425_contig_167499_1634_54, mca_mca_bin_63425_contig_75396_1886_3250, mca_mca_bin_63425_contig_126524_1012_122

Subsystem: seed.pwy420